A KEGG organism pathway
Organism: Saccharolobus islandicus LAL14/1 (Prokaryotes > Archaea > Thermoproteota > Saccharolobus)
Derived from the reference map by orthology, which does not show that the pathway is active here.

## Reaction sequence 1 (genes listed for only part of it)
1) L-Methionine => S-Adenosyl-L-methionine. Orthophosphate + Diphosphate + S-Adenosyl-L-methionine <=> ATP + L-Methionine + H2O (R00177, EC 2.5.1.6). Catalysed by S-adenosylmethionine synthetase: SiL_1789.
2) S-Adenosyl-L-methionine => S-Adenosyl-L-homocysteine. S-Adenosyl-L-methionine + DNA cytosine <=> S-Adenosyl-L-homocysteine + 5-Methylcytosine in DNA (R04858, EC 2.1.1.37). Catalysed by DNA (cytosine-5)-methyltransferase 1: SiL_1725.
3) S-Adenosyl-L-homocysteine => L-Homocysteine. S-Adenosyl-L-homocysteine + H2O <=> Adenosine + L-Homocysteine (R00192, EC 3.13.2.1). Catalysed by adenosylhomocysteinase: SiL_1245.
4) L-Serine + L-Homocysteine => L-Cystathionine. Reaction R01290. No gene is listed for this step.

## Further reactions
* Tetrahydrofolate <=> 5,10-Methylenetetrahydrofolate. 5,10-Methylenetetrahydrofolate + Glycine + H2O <=> Tetrahydrofolate + L-Serine (R00945, EC 2.1.2.1). Catalysed by glycine hydroxymethyltransferase: SiL_1460.
* Tetrahydrofolate <=> 5,10-Methylenetetrahydrofolate. [Protein]-S8-aminomethyldihydrolipoyllysine + Tetrahydrofolate <=> Dihydrolipoylprotein + 5,10-Methylenetetrahydrofolate + Ammonia (R04125, EC 2.1.2.10). Catalysed by glycine cleavage system T protein (aminomethyltransferase): SiL_1161.
* 5,10-Methylenetetrahydrofolate <=> Tetrahydrofolate. 5,10-Methylenetetrahydrofolate + dUMP + NADPH + H+ <=> Tetrahydrofolate + dTMP + NADP+ (R06613, EC 2.1.1.148). Catalysed by thymidylate synthase (FAD): SiL_1670.
* 5,10-Methenyltetrahydrofolate => Folinic acid. Folinic acid <=> 5,10-Methenyltetrahydrofolate + H2O (R02300, EC 2.1.2.10). Catalysed by glycine cleavage system T protein (aminomethyltransferase): SiL_1161.
* Folinic acid => 5,10-Methenyltetrahydrofolate. ATP + Folinic acid + H+ <=> ADP + Orthophosphate + 5,10-Methenyltetrahydrofolate (R02301, EC 6.3.3.2). Catalysed by 5-formyltetrahydrofolate cyclo-ligase: SiL_1536.

## Other genes on the map
* SiL_1162: Glycine cleavage system protein P (pyridoxal-binding) [K00282; EC 1.4.4.2]
* SiL_1163: Glycine cleavage system protein P (pyridoxal-binding) [K00283; EC 1.4.4.2]
* SiL_0985: FAD-dependent pyridine nucleotide-disulfide oxidoreductase [K00382; EC 1.8.1.4]
* SiL_2589: Pyruvate/2-oxoglutarate dehydrogenase complex, dihydrolipoamide dehydrogenase (E3) component,-related enzyme [K00382; EC 1.8.1.4]
* SiL_1003: Glycine cleavage system H protein (lipoate-binding) [K02437]
* SiL_1041: Glycine cleavage system H protein (lipoate-binding) [K02437]
* SiL_1160: Glycine cleavage system H protein (lipoate-binding) [K02437]

Name of this pathway: One carbon pool by folate - Saccharolobus islandicus LAL14/1
KEGG pathway sic00670
Class: Metabolism > Metabolism of cofactors and vitamins

## Modules complete in this genome
* Glycine cleavage system (M00621)
